EMBL GEMs Brevibacterium ravenspurgense 5401308 CCUG 53855: TCA cycle
Organism: Brevibacterium ravenspurgense 5401308 CCUG 53855
3 reactions and 2 genes.
The model file names no subsystems; reactions are grouped by the subsystem or pathway that their identifiers have in BiGG, VMH, KEGG or MetaCyc, so a group may be only a fragment of its pathway.

- ATP + Bicarbonate + Pyruvate -> ADP + H+ + Oxaloacetate + Phosphate in the cytosol. Pyruvate carboxylase (EC 6.4.1.1), encoded by WP_019174976.1 or WP_019175239.1.
- Nicotinamide adenine dinucleotide + Dihydrolipoamide -> H+ + Nicotinamide adenine dinucleotide - reduced + Lipoamide in the cytosol. Pyruvate dehydrogenase (dihydrolipoamide dehydrogenase) reversible (EC 1.8.1.4), no gene assigned.
- 2-Oxoglutarate + H+ + Lipoamide <-> CO2 + S Succinyldihydrolipoamide in the cytosol. Oxoglutarate dehydrogenase (lipoamide) (EC 1.2.4.2), no gene assigned.